One subsystem of AGORA2 Enterococcus faecalis B3196, a genome-scale metabolic model of Enterococcus faecalis B3196, version 2.01: 4 reactions and 4 genes.

1. Acetoacetyl Coenzyme A:Acetate Coa-Transferase, EC 6.2.1.16
   Acetoacetate + ATP + CoA => Acetoacetyl-CoA + AMP + Diphosphate  (cytosol)
   Genes: unknown gene and SOY_RS20525

2. 2-Oxobutanoate formate lyase, EC 2.3.1.54
   2-Oxobutanoate + CoA => Formate + Propanoyl-CoA  (cytosol)
   Genes: SOY_RS11240

3. Phosphate acetyltransferase, EC 2.3.1.8
   phosphate + Propanoyl-CoA => CoA + Propanoyl phosphate  (cytosol)
   Genes: SOY_RS07900

4. Propionate kinase, EC 2.7.2.1
   ADP + Propanoyl phosphate <=> ATP + Propionate  (cytosol)
   Genes: SOY_RS12970

Genes: SOY_RS20525, SOY_RS11240, SOY_RS12970, SOY_RS07900

Subsystem: Propanoate metabolism